One subsystem of AGORA2 Helicobacter pylori HP250AFiii, a genome-scale metabolic model of Helicobacter pylori HP250AFiii, version 2.01: 3 reactions and 8 genes.
Reactions are grouped by the subsystem they have in other AGORA2 strains.

1. 2-dehydro-3-deoxy-6-phosphogalactonate aldolase, EC 4.1.2.21
   2-Dehydro-3-deoxy-D-galactonate 6-phosphate <=> Glyceraldehyde 3-phosphate + Pyruvate  (cytoplasm)
   Genes: HMPREF1439_RS05825 or WP_001950111.1 or WP_025448399.1 or HMPREF1439_RS02820

2. UTP-Glucose-1-Phosphate Uridylyltransferase, EC 2.7.7.9
   D-Glucose 1-phosphate + H+ + UTP <=> Diphosphate + UDPglucose  (cytoplasm)
   Genes: WP_000591518.1 or HMPREF1439_RS05335

3. UDPglucose 4-Epimerase, EC 5.1.3.2
   UDPglucose <=> UDP-D-galactose(2-)  (cytoplasm)
   Genes: WP_001186054.1 or HMPREF1439_RS08670

Subsystem: Galactose metabolism